Cardiolipin Biosynthesis CL(i-15:0/i-16:0/17:0/17:0) (PW545236)

Organism: Mus musculus
Category: Metabolic
Propagated by homology from PW465113

Summary:
Cardiolipin (CL) is an important component of the inner mitochondrial membrane where it constitutes about 20% of the total lipid composition. It is essential for the optimal function of numerous enzymes that are involved in mitochondrial energy metabolism (Wikipedia). Cardiolipin biosynthesis occurs mainly in the mitochondria, but there also exists an alternative synthesis route for CDP-diacylglycerol that takes place in the endoplasmic reticulum. This second route may supplement this pathway. All membrane-localized enzymes are coloured dark green in the image. First, dihydroxyacetone phosphate (or glycerone phosphate) from glycolysis is used by the cytosolic enzyme glycerol-3-phosphate dehydrogenase [NAD(+)] to synthesize sn-glycerol 3-phosphate. Second, the mitochondrial outer membrane enzyme glycerol-3-phosphate acyltransferase esterifies an acyl-group to the sn-1 position of sn-glycerol 3-phosphate to form 1-acyl-sn-glycerol 3-phosphate (lysophosphatidic acid or LPA). Third, the enzyme 1-acyl-sn-glycerol-3-phosphate acyltransferase converts LPA into phosphatidic acid (PA or 1,2-diacyl-sn-glycerol 3-phosphate) by esterifying an acyl-group to the sn-2 position of the glycerol backbone. PA is then transferred to the inner mitochondrial membrane to continue cardiolipin synthesis. Fourth, magnesium-dependent phosphatidate cytidylyltransferase catalyzes the conversion of PA into CDP-diacylglycerol. Fifth, CDP-diacylglycerol--glycerol-3-phosphate 3-phosphatidyltransferase synthesizes phosphatidylglycerophosphate (PGP). Sixth, phosphatidylglycerophosphatase and protein-tyrosine phosphatase dephosphorylates PGP to form phosphatidylglycerol (PG). Last, cardiolipin synthase catalyzes the synthesis of cardiolipin by transferring a phosphatidyl group from a second CDP-diacylglycerol to PG. It requires a divalent metal cation cofactor.

Proteins:
Glycerol-3-phosphate dehydrogenase [NAD(+)], cytoplasmic (Gpd1, P13707); Glycerol-3-phosphate dehydrogenase [NAD(+)], cytoplasmic (Gpd1, Q5DTS5); 1-Acyl-sn-glycerol-3-phosphate acyltransferase epsilon (Agpat5, Q9D1E8); 1-acyl-sn-glycerol-3-phosphate acyltransferase epsilon (Agpat5, Q8CGN6); Phosphatidate cytidylyltransferase 2 (Cds2, Q99L43); Phosphatidate cytidylyltransferase 2 (Cds2, Q6NSU1); CDP-diacylglycerol--glycerol-3-phosphate 3-phosphatidyltransferase, mitochondrial (Pgs1, Q8BHF7); CDP-diacylglycerol--glycerol-3-phosphate 3-phosphatidyltransferase, mitochondrial (Pgs1, Q8R4R7); Phosphatidylglycerophosphatase and protein-tyrosine phosphatase 1 (Ptpmt1, Q66GT5); Phosphatidylglycerophosphatase and protein-tyrosine phosphatase 1 (Ptpmt1, Q9D622); Glycerol-3-phosphate acyltransferase; Cardiolipin synthase

Genes in the diagram:
Gpam, Crls1

Metabolites:
CDP-DG(i-15:0/i-16:0); Coenzyme A; Cytidine monophosphate; Cytidine triphosphate; Dihydroxyacetone phosphate; Glycerol 3-phosphate; Hydrogen Ion; Isohexadecanoyl-CoA; Isopentadecanoyl-CoA; LysoPA(i-15:0/0:0); NAD; NADH; PG(16:0/16:0); Phosphate; Pyrophosphate; Water

Reactions among these elements:
1. Dihydroxyacetone phosphate + NADH => Glycerol 3-phosphate + NAD; enzyme: Glycerol-3-phosphate dehydrogenase [NAD(+)], cytoplasmic (Gpd1)
2. Isopentadecanoyl-CoA + Glycerol 3-phosphate => Coenzyme A + LysoPA(i-15:0/0:0); enzyme: Glycerol-3-phosphate acyltransferase